Path2Models BMID000000142705: Riboflavin metabolism
Organism: Bifidobacterium longum subsp. longum F8
3 reactions and 1 gene.
The model assigns no subsystems; reactions are grouped by the KEGG pathway of their KEGG reaction, so a group may be only a fragment of its pathway. Arrows are two-way because the pipeline did not curate directions.

1. ATP:FMN adenylyltransferase, EC 2.7.7.2
   H(+) + ATP + flavin mononucleotide <=> diphosphate(3-) + FAD  (intracellular)
   Genes: BIL_03970

2. ATP:riboflavin 5'-phosphotransferase, EC 2.7.1.26
   H(+) + flavin mononucleotide + ADP <=> riboflavin + ATP  (intracellular)
   Genes: BIL_03970

3. CTP:riboflavin 5'-phosphotransferase, EC 2.7.1.161
   H(+) + CDP + flavin mononucleotide <=> riboflavin + CTP(3-)  (intracellular)
   Genes: BIL_03970